A KEGG organism pathway
Organism: Pseudomonas sp. J380
The steps and any description are KEGG's general ones. This genome's genes are matched to them by orthology.
Only part of this genome's gene assignments is listed here.

[Reactions]
* Urocanate => 4-Imidazolone-5-propanoate. 4-Imidazolone-5-propanoate <=> Urocanate + H2O (R02914, EC 4.2.1.49). Catalysed by urocanate hydratase: hutU (FXO12_16515).

Name of this pathway: Histidine metabolism - Pseudomonas sp. J380
KEGG pathway pssj00340
Class: Metabolism > Amino acid metabolism
